One subsystem of AGORA2 Helicobacter pylori Hp P 13b, a genome-scale metabolic model of Helicobacter pylori Hp P 13b, version 2.01: 31 reactions and 20 genes.
Reactions are grouped by the subsystem they have in other AGORA2 strains.

1. 3-deoxy-D-manno-octulosonic-acid 8-phosphate synthease, reversible, EC 2.5.1.55
   D-Arabinose 5-phosphate + Water + Phosphoenolpyruvate <-> 3-Deoxy-D-manno-octulosonate 8-phosphate + hydrogenphosphate  (cytoplasm)
   Genes: AYS36_RS00390

2. 3-deoxy-manno-octulosonate-8-phosphatase, EC 3.1.3.45
   Water + 3-Deoxy-D-manno-octulosonate 8-phosphate -> 3-Deoxy-D-manno-2-octulosonate + hydrogenphosphate  (cytoplasm)
   Genes: AYS36_RS00290 or WP_000593723.1

3. 3-deoxy-manno-octulosonate cytidylyltransferase, EC 2.7.7.38
   CTP + 3-Deoxy-D-manno-2-octulosonate -> CMP-3-deoxy-D-manno-octulosonate + Diphosphate  (cytoplasm)
   Genes: AYS36_RS01580 or WP_000656951.1 or AYS36_RS01495

4. 3-deoxy-D-manno-octulosonic acid transferase, EC 2.4.99.13
   CMP-3-deoxy-D-manno-octulosonate + KDO-lipid IV(A) <-> CMP + proton + KDO(2)-lipid IV(A)  (cytoplasm)

5. Endotoxin Synthesis (lauroyl transferase), EC 2.3.1.-
   Dodecanoyl-ACP (n-C12:0ACP) + KDO(2)-lipid IV(A) -> acyl carrier protein + KDO(2)-lipid IV(A) with laurate  (cytoplasm)
   Genes: AYS36_RS01830

6. Endotoxin Synthesis (myristoyl transferase), EC 2.3.1.-
   KDO(2)-lipid IV(A) with laurate + Myristoyl-ACP (n-C14:0ACP) -> acyl carrier protein + KDO(2)-lipid (A)  (cytoplasm)

7. heptosyltransferase I (LPS core synthesis), EC 2.4.1.-
   ADP-L-glycero-D-manno-heptose + KDO(2)-lipid (A) -> ADP + proton + heptosyl-kdo2-lipidA  (cytoplasm)
   Genes: AYS36_RS01825 or WP_000684661.1

8. heptosyltransferase II (LPS core synthesis), EC 2.4.1.-
   ADP-L-glycero-D-manno-heptose + heptosyl-kdo2-lipidA -> ADP + proton + heptosyl-heptosyl-kdo2-lipidA  (cytoplasm)
   Genes: AYS36_RS06950 or AYS36_RS06450

9. LPS heptose kinase I (LPS core synthesis), EC 2.7.1.166
   ATP + heptosyl-heptosyl-kdo2-lipidA -> ADP + proton + phospho-heptosyl-heptosyl-kdo2-lipidA  (cytoplasm)

10. heptosyltransferase III (LPS core synthesis), EC 2.4.1.-
   ADP-L-glycero-D-manno-heptose + phospho-heptosyl-heptosyl-kdo2-lipidA -> ADP + proton + heptosyl-phospho-heptosyl-heptosyl-kdo2-lipidA  (cytoplasm)

11. LPS heptose kinase II (LPS core synthesis), EC 2.7.1.167
   ATP + heptosyl-phospho-heptosyl-heptosyl-kdo2-lipidA -> ADP + proton + phospho-heptosyl-phospho-heptosyl-heptosyl-kdo2-lipidA  (cytoplasm)

12. 3-deoxy-D-manno-octulosonic acid transferase III (LPS core biosynthesis), EC 2.4.99.12
   CMP-3-deoxy-D-manno-octulosonate + phospho-heptosyl-phospho-heptosyl-heptosyl-kdo2-lipidA -> CMP + proton + kdo-phospho-heptosyl-phospho-heptosyl-heptosyl-kdo2-lipidA  (cytoplasm)

13. rhamnosyltransferase I (LPS core biosynthesis), EC 2.4.1.-
   dTDP-L-rhamnose + kdo-phospho-heptosyl-phospho-heptosyl-heptosyl-kdo2-lipidA -> dTDP + proton + inner core oligosaccharide lipid A (E coli)  (cytoplasm)

14. glucosyltransferase I (LPS core synthesis), EC 2.4.1.-
   inner core oligosaccharide lipid A (E coli) + UDPglucose -> glucosyl-inner core oligosaccharide lipid A + proton + UDP  (cytoplasm)

15. galactosyltransferase I (LPS core synthesis), EC 2.4.1.-
   glucosyl-inner core oligosaccharide lipid A + UDPglucose -> galactosyl-glucosyl-inner core oligosaccharide lipid A + proton + UDP  (cytoplasm)

16. glucosyltransferase II (LPS core synthesis), EC 2.4.1.-
   galactosyl-glucosyl-inner core oligosaccharide lipid A + UDPglucose -> glucosyl-galactosyl-glucosyl-inner core oligosaccharide lipid A + proton + UDP  (cytoplasm)

17. glucosyltransferase III (LPS core synthesis), EC 2.4.1.-
   glucosyl-galactosyl-glucosyl-inner core oligosaccharide lipid A + UDPglucose -> glucosyl-glucosyl-galactosyl-glucosyl-inner core oligosaccharide lipid A + proton + UDP  (cytoplasm)

18. heptosyltransferase IV (LPS core synthesis), EC 2.4.1.56
   ADP-L-glycero-D-manno-heptose + glucosyl-glucosyl-galactosyl-glucosyl-inner core oligosaccharide lipid A -> ADP + core oligosaccharide lipid A + proton  (cytoplasm)

19. 3-deoxy-D-manno-octulosonic acid transferase, EC 2.4.99.12
   CMP-3-deoxy-D-manno-octulosonate + 2,3,23-Tetrakis(beta-hydroxymyristoyl)-D-glucosaminyl-1,6-beta-D-glucosamine 1,4-bisphosphate -> CMP + proton + KDO-lipid IV(A)  (cytoplasm)

20. 3-Deoxy-D-manno-octulosonate synthase, EC 4.1.2.23
   D-Arabinose + Pyruvate -> 3-Deoxy-D-manno-2-octulosonate  (cytoplasm)

21. sedoheptulose 7-phosphate isomerase (reversible), EC 5.3.1.-
   Sedoheptulose 7-phosphate <-> D-Glycero-D-manno-heptose 7-phosphate  (cytoplasm)

22. D-glycero-D-manno-heptose 7-phosphate kinase, EC 2.7.1.167, 2.7.7.70
   ATP + D-Glycero-D-manno-heptose 7-phosphate -> ADP + D-Glycero-D-manno-heptose 1,7-bisphosphate + proton  (cytoplasm)

23. D-glycero-D-manno-heptose 1,7-bisphosphate phosphatase, EC 3.1.3.82, 3.1.3.83
   D-Glycero-D-manno-heptose 1,7-bisphosphate + Water -> D-Glycero-D-manno-heptose 1-phosphate + hydrogenphosphate  (cytoplasm)
   Genes: AYS36_RS05345

24. D-glycero-D-manno-hepose 1-phosphate adenyltransferase, EC 2.7.1.167, 2.7.7.70
   ATP + D-Glycero-D-manno-heptose 1-phosphate + proton -> ADP-D-glycero-D-manno-heptose + Diphosphate  (cytoplasm)

25. ADP-D-glycero-D-manno-heptose epimerase, EC 5.1.3.20
   ADP-D-glycero-D-manno-heptose -> ADP-L-glycero-D-manno-heptose  (cytoplasm)
   Genes: AYS36_RS05340

26. dTDP-4-dehydrorhamnose reductase, reversible, EC 1.1.1.133
   dTDP-4-dehydro-6-deoxy-L-mannose(2-) + proton + Nicotinamide adenine dinucleotide phosphate - reduced <-> dTDP-L-rhamnose + Nicotinamide adenine dinucleotide phosphate  (cytoplasm)

27. UDP-3-O-acetylglucosamine deacetylase, EC 3.5.1.108
   Water + UDP-3-O-(3-hydroxytetradecanoyl)-N-acetylglucosamine -> Acetate + UDP-3-O-(3-hydroxytetradecanoyl)-D-glucosamine  (cytoplasm)
   Genes: AYS36_RS02380 or WP_000815180.1

28. UDP-3-O-(3-hydroxymyristoyl)glucosamine acyltransferase, EC 2.3.1.191
   (R)-3-Hydroxytetradecanoyl-[acyl-carrier protein] + UDP-3-O-(3-hydroxytetradecanoyl)-D-glucosamine -> acyl carrier protein + proton + UDP-2,3-bis(3-hydroxytetradecanoyl)glucosamine  (cytoplasm)
   Genes: AYS36_RS01375

29. Lipid A disaccaride synthase, EC 2.4.1.182
   2,3-Bis(3-hydroxytetradecanoyl)-beta-D-glucosaminyl 1-phosphate + UDP-2,3-bis(3-hydroxytetradecanoyl)glucosamine -> proton + Lipid A Disaccharide + UDP  (cytoplasm)
   Genes: WP_001142254.1 or AYS36_RS05380

30. Tetraacyldisaccharide 4kinase, EC 2.7.1.130
   ATP + Lipid A Disaccharide -> ADP + proton + 2,3,23-Tetrakis(beta-hydroxymyristoyl)-D-glucosaminyl-1,6-beta-D-glucosamine 1,4-bisphosphate  (cytoplasm)
   Genes: WP_000833884.1 or AYS36_RS02070

31. UDP-sugar hydrolase, EC 3.6.1.45
   Water + UDP-2,3-bis(3-hydroxytetradecanoyl)glucosamine -> 2 proton + 2,3-Bis(3-hydroxytetradecanoyl)-beta-D-glucosaminyl 1-phosphate + UMP  (cytoplasm)

Genes: AYS36_RS05340, AYS36_RS01830, AYS36_RS05345, AYS36_RS01825, WP_000684661.1, AYS36_RS06950, AYS36_RS06450, AYS36_RS01580, WP_000656951.1, AYS36_RS01495, AYS36_RS00290, WP_000593723.1, AYS36_RS00390, WP_001142254.1, AYS36_RS05380, WP_000833884.1, AYS36_RS02070, AYS36_RS01375, AYS36_RS02380, WP_000815180.1

Subsystem: Lipopolysaccharide biosynthesis